One subsystem of 1_base (AuReMe/MeneVal), a genome-scale metabolic model of an organism or community that the file does not name: 8 reactions and 9 genes.

1. D-alanine--D-alanine ligase B
   2 D-alanine + ATP -> H+ + D-alanyl-D-alanine + phosphate + ADP  (cytosol)
   Genes: (c0110) or (c0487)

2. UDP-N-acetylmuramoyl-L-alanyl-D-glutamyl-meso-2,6-diaminopimelate ligase
   UDP-N-acetyl-α-D-muramoyl-L-alanyl-γ-D-glutamyl-meso-2,6-diaminopimelate + ATP + D-alanyl-D-alanine -> H+ + UDP-N-acetyl-α-D-muramoyl-L-alanyl-γ-D-glutamyl-meso-2,6-diaminopimeloyl-D-alanyl-D-alanine + phosphate + ADP  (cytosol)
   Genes: c0104

3. Glutamate racemase
   L-glutamate <-> D-glutamate  (cytosol)
   Genes: c4930

4. UDP-N-acetylmuramoylalanine--D-glutamate ligase
   ATP + D-glutamate + UDP-N-acetyl-α-D-muramoyl-L-alanine -> UDP-N-acetyl-α-D-muramoyl-L-alanyl-D-glutamate + phosphate + ADP + H+  (cytosol)
   Genes: c0106

5. UDP-N-acetylmuramoylalanyl-D-glutamate--2, 6-diaminopimelate ligase
   UDP-N-acetyl-α-D-muramoyl-L-alanyl-D-glutamate + ATP + meso-diaminopimelate -> UDP-N-acetyl-α-D-muramoyl-L-alanyl-γ-D-glutamyl-meso-2,6-diaminopimelate + phosphate + ADP + H+  (cytosol)
   Genes: c0103

6. UDP-N-acetylglucosamine 1-carboxyvinyltransferase
   UDP-N-acetyl-α-D-glucosamine + phosphoenolpyruvate -> UDP-N-acetyl-α-D-glucosamine-enolpyruvate + phosphate  (cytosol)
   Genes: c3947

7. UDP-N-acetylenolpyruvoylglucosamine reductase
   H+ + NADPH + UDP-N-acetyl-α-D-glucosamine-enolpyruvate -> NADP+ + UDP-N-acetyl-α-D-muramate  (cytosol)
   Genes: c4931

8. UDP-N-acetylmuramate--alanine ligase
   L-alanine + ATP + UDP-N-acetyl-α-D-muramate -> UDP-N-acetyl-α-D-muramoyl-L-alanine + phosphate + ADP + H+  (cytosol)
   Genes: c0109

Subsystem: UDP-N-acetylmuramoyl-pentapeptide biosynthesis I (meso-diaminopimelate containing)